Pathway: Biosynthesis of cofactors - Kosakonia sacchari (part 1 of 2)
KEGG pathway ksa01240
Organism: Kosakonia sacchari (Prokaryotes > Bacteria > Enterobacteria > Kosakonia)
The steps and any description are KEGG's general ones. This genome's genes are matched to them by orthology.
Class: Pathway map

Heme biosynthesis, plants and bacteria, glutamate => heme (module M00121, complete in this genome):
1. L-Glutamate => L-Glutamyl-tRNA(Glu). tRNA(Glu) + L-Glutamate + ATP <=> L-Glutamyl-tRNA(Glu) + Diphosphate + AMP (R05578, EC 6.1.1.17). Catalysed by glutamyl-tRNA synthetase: C813_22515.
2. L-Glutamyl-tRNA(Glu) => (S)-4-Amino-5-oxopentanoate. L-Glutamyl-tRNA(Glu) + NADPH + H+ <=> (S)-4-Amino-5-oxopentanoate + tRNA(Glu) + NADP+ (R04109, EC 1.2.1.70). Catalysed by glutamyl-tRNA reductase: C813_02120.
3. (S)-4-Amino-5-oxopentanoate => 5-Aminolevulinate. 5-Aminolevulinate <=> (S)-4-Amino-5-oxopentanoate (R02272, EC 5.4.3.8). Catalysed by glutamate-1-semialdehyde 2,1-aminomutase: C813_11010.
4. 5-Aminolevulinate => Porphobilinogen. 2 5-Aminolevulinate <=> Porphobilinogen + 2 H2O (R00036, EC 4.2.1.24). Catalysed by porphobilinogen synthase: C813_10235.
5. Porphobilinogen => Hydroxymethylbilane. 4 Porphobilinogen + H2O <=> Hydroxymethylbilane + 4 Ammonia (R00084, EC 2.5.1.61). Catalysed by hydroxymethylbilane synthase: C813_14505.
6. Hydroxymethylbilane => Uroporphyrinogen III. Hydroxymethylbilane <=> Uroporphyrinogen III + H2O (R03165, EC 4.2.1.75). Catalysed by uroporphyrinogen-III synthase: C813_14510.
7. Uroporphyrinogen III => Coproporphyrinogen III. Uroporphyrinogen III <=> Coproporphyrinogen III + 4 CO2 (R03197, EC 4.1.1.37). Catalysed by uroporphyrinogen decarboxylase: C813_14090.
8. Coproporphyrinogen III => Protoporphyrinogen IX. Coproporphyrinogen III + Oxygen <=> Protoporphyrinogen IX + 2 CO2 + 2 H2O (R03220, EC 1.3.3.3). Catalysed by coproporphyrinogen III oxidase: C813_26245. Alternatively: Coproporphyrinogen III + 2 S-Adenosyl-L-methionine <=> Protoporphyrinogen IX + 2 CO2 + 2 L-Methionine + 2 5'-Deoxyadenosine (R06895, EC 1.3.98.3). Catalysed by oxygen-independent coproporphyrinogen III oxidase: C813_03475, C813_15225.
9. Protoporphyrinogen IX => Protoporphyrin. Protoporphyrinogen IX + 3 Quinone <=> Protoporphyrin + 3 Hydroquinone (R09489, EC 1.3.5.3). Catalysed by menaquinone-dependent protoporphyrinogen oxidase: hemG (C813_14295). Alternatively: Protoporphyrinogen IX + 3 Acceptor <=> Protoporphyrin + 3 Reduced acceptor (R12605, EC 1.3.99.-). Catalysed by protoporphyrinogen IX oxidase: C813_04550.
10. Protoporphyrin => Heme. Protoporphyrin + Fe2+ <=> Heme + 2 H+ (R00310, EC 4.98.1.1). Catalysed by protoporphyrin/coproporphyrin ferrochelatase: C813_09510.

Cobalamin biosynthesis, cobyrinate a,c-diamide => cobalamin (module M00122, complete in this genome):
1. Cob(II)yrinate a,c diamide => Adenosyl cobyrinate a,c diamide. 2 ATP + 2 Cob(II)yrinate a,c diamide + [Reduced NADPH---hemoprotein reductase] <=> 2 Triphosphate + 2 Adenosyl cobyrinate a,c diamide + [Oxidized NADPH---hemoprotein reductase] (R12184, EC 2.5.1.17). Catalysed by cob(I)alamin adenosyltransferase: C813_02435.
2. Adenosyl cobyrinate a,c diamide => Adenosyl cobyrinate hexaamide. Adenosyl cobyrinate a,c diamide + 4 L-Glutamine + 4 ATP + 4 H2O <=> Adenosyl cobyrinate hexaamide + 4 L-Glutamate + 4 Orthophosphate + 4 ADP (R05225, EC 6.3.5.10). Catalysed by adenosylcobyric acid synthase: C813_24160.
3. Adenosyl cobyrinate hexaamide => Adenosyl cobinamide. ATP + Adenosyl cobyrinate hexaamide + (R)-1-Aminopropan-2-ol <=> ADP + Orthophosphate + Adenosyl cobinamide (R07302, EC 6.3.1.10). Catalysed by adenosylcobinamide-phosphate synthase: C813_00160.
4. Adenosyl cobinamide => Adenosyl cobinamide phosphate. Adenosyl cobinamide + ATP <=> Adenosyl cobinamide phosphate + ADP (R05221, EC 2.7.1.156). Catalysed by adenosylcobinamide kinase / adenosylcobinamide-phosphate guanylyltransferase: C813_00220. Alternatively: Adenosyl cobinamide + GTP <=> Adenosyl cobinamide phosphate + GDP (R06558, EC 2.7.1.156). Catalysed by adenosylcobinamide kinase / adenosylcobinamide-phosphate guanylyltransferase: C813_00220.
  Alternative to steps 3-4: Adenosyl cobyrinate hexaamide => Adenosyl cobinamide phosphate. Adenosyl cobyrinate hexaamide + D-1-Aminopropan-2-ol O-phosphate + ATP <=> Adenosyl cobinamide phosphate + ADP + Orthophosphate (R06529, EC 6.3.1.10). Catalysed by adenosylcobinamide-phosphate synthase: C813_00160.
5. Adenosyl cobinamide phosphate => Adenosine-GDP-cobinamide. Adenosyl cobinamide phosphate + GTP <=> Adenosine-GDP-cobinamide + Diphosphate (R05222, EC 2.7.7.62). Catalysed by adenosylcobinamide kinase / adenosylcobinamide-phosphate guanylyltransferase: C813_00220.
6. New starting compound: Dimethylbenzimidazole => N1-(5-Phospho-alpha-D-ribosyl)-5,6-dimethylbenzimidazole. Nicotinate D-ribonucleotide + Dimethylbenzimidazole <=> Nicotinate + N1-(5-Phospho-alpha-D-ribosyl)-5,6-dimethylbenzimidazole + H+ (R04148, EC 2.4.2.21). Catalysed by nicotinate-nucleotide--dimethylbenzimidazole phosphoribosyltransferase: C813_00230.
7. N1-(5-Phospho-alpha-D-ribosyl)-5,6-dimethylbenzimidazole => alpha-Ribazole. N1-(5-Phospho-alpha-D-ribosyl)-5,6-dimethylbenzimidazole + H2O <=> alpha-Ribazole + Orthophosphate (R04594, EC 3.1.3.73). Catalysed by alpha-ribazole phosphatase: C813_08435.
8. Adenosine-GDP-cobinamide + alpha-Ribazole => Cobamide coenzyme. Cobamide coenzyme + GMP <=> Adenosine-GDP-cobinamide + alpha-Ribazole (R05223, EC 2.7.8.26). Catalysed by adenosylcobinamide-GDP ribazoletransferase: cobS (C813_00225).

Pimeloyl-ACP biosynthesis, BioC-BioH pathway, malonyl-ACP => pimeloyl-ACP (module M00572, complete in this genome):
1. Malonyl-[acyl-carrier protein] => Malonyl-[acp] methyl ester. S-Adenosyl-L-methionine + Malonyl-[acyl-carrier protein] <=> S-Adenosyl-L-homocysteine + Malonyl-[acp] methyl ester (R09543, EC 2.1.1.197). Catalysed by malonyl-CoA O-methyltransferase: C813_07890.
2. Malonyl-[acp] methyl ester => 3-Ketoglutaryl-[acp] methyl ester. Malonyl-[acp] methyl ester + Malonyl-[acyl-carrier protein] <=> 3-Ketoglutaryl-[acp] methyl ester + CO2 + Acyl-carrier protein (R10115, EC 2.3.1.179, 2.3.1.41). Catalysed by 3-oxoacyl-[acyl-carrier-protein] synthase I: C813_22945; 3-oxoacyl-[acyl-carrier-protein] synthase II: C813_05575, C813_10750.
3. 3-Ketoglutaryl-[acp] methyl ester => 3-Hydroxyglutaryl-[acp] methyl ester. 3-Ketoglutaryl-[acp] methyl ester + NADPH + H+ <=> 3-Hydroxyglutaryl-[acp] methyl ester + NADP+ (R10116, EC 1.1.1.100). Catalysed by 3-oxoacyl-[acyl-carrier protein] reductase: fabG (C813_05590), C813_06045, C813_06525, C813_08835.
4. 3-Hydroxyglutaryl-[acp] methyl ester => Enoylglutaryl-[acp] methyl ester. 3-Hydroxyglutaryl-[acp] methyl ester <=> Enoylglutaryl-[acp] methyl ester + H2O (R10117, EC 4.2.1.59). Catalysed by 3-hydroxyacyl-[acyl-carrier-protein] dehydratase: C813_10890.
5. Enoylglutaryl-[acp] methyl ester => Glutaryl-[acp] methyl ester. Enoylglutaryl-[acp] methyl ester + NADPH + H+ <=> Glutaryl-[acp] methyl ester + NADP+ (R10118, EC 1.3.1.10). Catalysed by enoyl-[acyl-carrier protein] reductase I: C813_02550.
6. Glutaryl-[acp] methyl ester => 3-Ketopimeloyl-[acp] methyl ester. Glutaryl-[acp] methyl ester + Malonyl-[acyl-carrier protein] <=> 3-Ketopimeloyl-[acp] methyl ester + CO2 + Acyl-carrier protein (R10119, EC 2.3.1.179, 2.3.1.41). Catalysed by 3-oxoacyl-[acyl-carrier-protein] synthase I: C813_22945; 3-oxoacyl-[acyl-carrier-protein] synthase II: C813_05575, C813_10750.
7. 3-Ketopimeloyl-[acp] methyl ester => 3-Hydroxypimeloyl-[acp] methyl ester. 3-Ketopimeloyl-[acp] methyl ester + NADPH + H+ <=> 3-Hydroxypimeloyl-[acp] methyl ester + NADP+ (R10120, EC 1.1.1.100). Catalysed by 3-oxoacyl-[acyl-carrier protein] reductase: fabG, C813_06045, C813_06525, C813_08835.
8. 3-Hydroxypimeloyl-[acp] methyl ester => Enoylpimeloyl-[acp] methyl ester. 3-Hydroxypimeloyl-[acp] methyl ester <=> Enoylpimeloyl-[acp] methyl ester + H2O (R10121, EC 4.2.1.59). Catalysed by 3-hydroxyacyl-[acyl-carrier-protein] dehydratase: C813_10890.
9. Enoylpimeloyl-[acp] methyl ester => Pimeloyl-[acyl-carrier protein] methyl ester. Enoylpimeloyl-[acp] methyl ester + NADPH + H+ <=> Pimeloyl-[acyl-carrier protein] methyl ester + NADP+ (R10122, EC 1.3.1.10). Catalysed by enoyl-[acyl-carrier protein] reductase I: C813_02550.
10. Pimeloyl-[acyl-carrier protein] methyl ester => Pimeloyl-[acyl-carrier protein]. Pimeloyl-[acyl-carrier protein] methyl ester + H2O <=> Pimeloyl-[acyl-carrier protein] + Methanol (R09725, EC 3.1.1.85). Catalysed by pimeloyl-[acyl-carrier protein] methyl ester esterase: C813_17155.

Riboflavin biosynthesis, plants and bacteria, GTP => riboflavin/FMN/FAD (module M00125, complete in this genome):
1. GTP => 2,5-Diamino-6-(5-phospho-D-ribosylamino)pyrimidin-4(3H)-one. GTP + 4 H2O <=> Formate + 2,5-Diamino-6-(5-phospho-D-ribosylamino)pyrimidin-4(3H)-one + 2 Orthophosphate (R00425, EC 3.5.4.25). Catalysed by GTP cyclohydrolase II: C813_02475.
2. 2,5-Diamino-6-(5-phospho-D-ribosylamino)pyrimidin-4(3H)-one => 5-Amino-6-(5'-phosphoribosylamino)uracil. 2,5-Diamino-6-(5-phospho-D-ribosylamino)pyrimidin-4(3H)-one + H2O <=> 5-Amino-6-(5'-phosphoribosylamino)uracil + Ammonia (R03459, EC 3.5.4.26). Catalysed by diaminohydroxyphosphoribosylaminopyrimidine deaminase / 5-amino-6-(5-phosphoribosylamino)uracil reductase: C813_25225.
3. 5-Amino-6-(5'-phosphoribosylamino)uracil => 5-Amino-6-(5'-phospho-D-ribitylamino)uracil. 5-Amino-6-(5'-phospho-D-ribitylamino)uracil + NADP+ <=> 5-Amino-6-(5'-phosphoribosylamino)uracil + NADPH + H+ (R03458, EC 1.1.1.193). Catalysed by diaminohydroxyphosphoribosylaminopyrimidine deaminase / 5-amino-6-(5-phosphoribosylamino)uracil reductase: C813_25225.
4. 5-Amino-6-(5'-phospho-D-ribitylamino)uracil => 5-Amino-6-(1-D-ribitylamino)uracil. 5-Amino-6-(5'-phospho-D-ribitylamino)uracil + H2O <=> 5-Amino-6-(1-D-ribitylamino)uracil + Orthophosphate (R07280, EC 3.1.3.104). Catalysed by FMN hydrolase / 5-amino-6-(5-phospho-D-ribitylamino)uracil phosphatase: C813_14470.
5. New starting compound: D-Ribulose 5-phosphate => L-3,4-Dihydroxybutan-2-one 4-phosphate. D-Ribulose 5-phosphate <=> L-3,4-Dihydroxybutan-2-one 4-phosphate + Formate (R07281, EC 4.1.99.12). Catalysed by 3,4-dihydroxy 2-butanone 4-phosphate synthase: C813_18760.
6. 5-Amino-6-(1-D-ribitylamino)uracil + L-3,4-Dihydroxybutan-2-one 4-phosphate => 6,7-Dimethyl-8-(D-ribityl)lumazine. 5-Amino-6-(1-D-ribitylamino)uracil + L-3,4-Dihydroxybutan-2-one 4-phosphate <=> 6,7-Dimethyl-8-(D-ribityl)lumazine + 2 H2O + Orthophosphate (R04457, EC 2.5.1.78). Catalysed by 6,7-dimethyl-8-ribityllumazine synthase: C813_09970.
7. 6,7-Dimethyl-8-(D-ribityl)lumazine => Riboflavin. 2 6,7-Dimethyl-8-(D-ribityl)lumazine <=> Riboflavin + 5-Amino-6-(1-D-ribitylamino)uracil (R00066, EC 2.5.1.9). Catalysed by riboflavin synthase: C813_04705.
8. Riboflavin => FMN. ATP + Riboflavin <=> ADP + FMN (R00549, EC 2.7.1.26). Catalysed by riboflavin kinase / FMN adenylyltransferase: C813_11570.
9. FMN => FAD. ATP + FMN <=> Diphosphate + FAD (R00161, EC 2.7.7.2). Catalysed by riboflavin kinase / FMN adenylyltransferase: C813_11570.

Menaquinone biosynthesis, chorismate (+ polyprenyl-PP) => menaquinol (module M00116, complete in this genome):
1. Chorismate <=> Isochorismate (R01717, EC 5.4.4.2). Catalysed by menaquinone-specific isochorismate synthase: C813_23210.
2. Isochorismate => 2-Succinyl-5-enolpyruvyl-6-hydroxy-3-cyclohexene-1-carboxylate. Isochorismate + 2-Oxoglutarate <=> 2-Succinyl-5-enolpyruvyl-6-hydroxy-3-cyclohexene-1-carboxylate + CO2 (R08165, EC 2.2.1.9). Catalysed by 2-succinyl-5-enolpyruvyl-6-hydroxy-3-cyclohexene-1-carboxylate synthase: C813_23215.
3. 2-Succinyl-5-enolpyruvyl-6-hydroxy-3-cyclohexene-1-carboxylate => (1R,6R)-6-Hydroxy-2-succinylcyclohexa-2,4-diene-1-carboxylate. 2-Succinyl-5-enolpyruvyl-6-hydroxy-3-cyclohexene-1-carboxylate <=> (1R,6R)-6-Hydroxy-2-succinylcyclohexa-2,4-diene-1-carboxylate + Pyruvate (R08166, EC 4.2.99.20). Catalysed by 2-succinyl-6-hydroxy-2,4-cyclohexadiene-1-carboxylate synthase: C813_23220.
4. (1R,6R)-6-Hydroxy-2-succinylcyclohexa-2,4-diene-1-carboxylate => 2-Succinylbenzoate. 2-Succinylbenzoate + H2O <=> (1R,6R)-6-Hydroxy-2-succinylcyclohexa-2,4-diene-1-carboxylate (R04031, EC 4.2.1.113). Catalysed by o-succinylbenzoate synthase: C813_26310.
5. 2-Succinylbenzoate => 2-Succinylbenzoyl-CoA. ATP + 2-Succinylbenzoate + CoA <=> AMP + Diphosphate + 2-Succinylbenzoyl-CoA (R04030, EC 6.2.1.26). Catalysed by o-succinylbenzoate---CoA ligase: C813_23235.
6. 2-Succinylbenzoyl-CoA => 1,4-Dihydroxy-2-naphthoyl-CoA. 2-Succinylbenzoyl-CoA <=> 1,4-Dihydroxy-2-naphthoyl-CoA + H2O (R07263, EC 4.1.3.36). Catalysed by naphthoate synthase: C813_23225.
7. 1,4-Dihydroxy-2-naphthoyl-CoA => 1,4-Dihydroxy-2-naphthoate. 1,4-Dihydroxy-2-naphthoyl-CoA + H2O <=> 1,4-Dihydroxy-2-naphthoate + CoA (R07262, EC 3.1.2.28). Catalysed by 1,4-dihydroxy-2-naphthoyl-CoA hydrolase: C813_04815.
8. 1,4-Dihydroxy-2-naphthoate + all-trans-Polyprenyl diphosphate => Demethylmenaquinol. all-trans-Polyprenyl diphosphate + 1,4-Dihydroxy-2-naphthoate <=> Demethylmenaquinol + Diphosphate + CO2 (R10757, EC 2.5.1.74). Catalysed by 1,4-dihydroxy-2-naphthoate polyprenyltransferase: C813_14875.
9. Demethylmenaquinol => Menaquinol. Demethylmenaquinol + S-Adenosyl-L-methionine <=> Menaquinol + S-Adenosyl-L-homocysteine (R09736, EC 2.1.1.163). Catalysed by demethylmenaquinone methyltransferase / 2-methoxy-6-polyprenyl-1,4-benzoquinol methylase: C813_14375.

Ubiquinone biosynthesis, prokaryotes, chorismate (+ polyprenyl-PP) => ubiquinol (module M00117, complete in this genome):
1. Chorismate <=> 4-Hydroxybenzoate. 4-Hydroxybenzoate + Pyruvate <=> Chorismate (R01302, EC 4.1.3.40). Catalysed by chorismate lyase: C813_13850.
2. 4-Hydroxybenzoate + all-trans-Polyprenyl diphosphate => 4-Hydroxy-3-polyprenylbenzoate. all-trans-Polyprenyl diphosphate + 4-Hydroxybenzoate <=> 4-Hydroxy-3-polyprenylbenzoate + Diphosphate (R05000, EC 2.5.1.39). Catalysed by 4-hydroxybenzoate polyprenyltransferase: C813_13845.
3. 4-Hydroxy-3-polyprenylbenzoate => 2-Polyprenylphenol. 2-Polyprenylphenol + CO2 <=> 4-Hydroxy-3-polyprenylbenzoate (R04985, EC 4.1.1.98). Catalysed by 4-hydroxy-3-polyprenylbenzoate decarboxylase: C813_14335; flavin prenyltransferase: C813_23010.
4. 2-Polyprenylphenol => 2-Polyprenyl-6-hydroxyphenol. 2-Polyprenylphenol + NADPH + H+ + Oxygen <=> 2-Polyprenyl-6-hydroxyphenol + NADP+ + H2O (R08768, EC 1.14.13.240). Catalysed by 2-polyprenylphenol 6-hydroxylase: C813_19595.
5. 2-Polyprenyl-6-hydroxyphenol => 2-Polyprenyl-6-methoxyphenol. 2-Polyprenyl-6-hydroxyphenol + S-Adenosyl-L-methionine <=> 2-Polyprenyl-6-methoxyphenol + S-Adenosyl-L-homocysteine (R08769, EC 2.1.1.222). Catalysed by 2-polyprenyl-6-hydroxyphenyl methylase / 3-demethylubiquinone-9 3-methyltransferase: C813_23305.
6. 2-Polyprenyl-6-methoxyphenol => 2-Methoxy-6-all-trans-polyprenyl-1,4-benzoquinol. 2-Polyprenyl-6-methoxyphenol + Oxygen <=> 2-Methoxy-6-all-trans-polyprenyl-1,4-benzoquinol + H2O (R12658, EC 1.14.13.-). Catalysed by 2-octaprenyl-6-methoxyphenol hydroxylase: C813_19590.
7. 2-Methoxy-6-all-trans-polyprenyl-1,4-benzoquinol => 5-Methoxy-2-methyl-3-(all-trans-polyprenyl)benzene-1,4-diol. S-Adenosyl-L-methionine + 2-Methoxy-6-all-trans-polyprenyl-1,4-benzoquinol <=> S-Adenosyl-L-homocysteine + 5-Methoxy-2-methyl-3-(all-trans-polyprenyl)benzene-1,4-diol (R09737, EC 2.1.1.201). Catalysed by demethylmenaquinone methyltransferase / 2-methoxy-6-polyprenyl-1,4-benzoquinol methylase: C813_14375.
8. 5-Methoxy-2-methyl-3-(all-trans-polyprenyl)benzene-1,4-diol => 3-Demethylubiquinol. 5-Methoxy-2-methyl-3-(all-trans-polyprenyl)benzene-1,4-diol + Reduced acceptor + Oxygen <=> 3-Demethylubiquinol + Acceptor + H2O (R12067, EC 1.14.99.60). Catalysed by 3-demethoxyubiquinol 3-hydroxylase: ubiF (C813_08355).
9. 3-Demethylubiquinol => Ubiquinol. S-Adenosyl-L-methionine + 3-Demethylubiquinol <=> S-Adenosyl-L-homocysteine + Ubiquinol (R12657, EC 2.1.1.64). Catalysed by 2-polyprenyl-6-hydroxyphenyl methylase / 3-demethylubiquinone-9 3-methyltransferase: C813_23305.

Tetrahydrofolate biosynthesis, GTP => THF (module M00126, complete in this genome):
1. GTP => Formamidopyrimidine nucleoside triphosphate. GTP + H2O <=> Formamidopyrimidine nucleoside triphosphate (R00428, EC 3.5.4.16). Catalysed by GTP cyclohydrolase IA: C813_23575.
2. Formamidopyrimidine nucleoside triphosphate => 2,5-Diaminopyrimidine nucleoside triphosphate. Formamidopyrimidine nucleoside triphosphate + H2O <=> 2,5-Diaminopyrimidine nucleoside triphosphate + Formate (R05046, EC 3.5.4.16). Catalysed by GTP cyclohydrolase IA: C813_23575.
3. 2,5-Diaminopyrimidine nucleoside triphosphate <=> 2,5-Diamino-6-(5'-triphosphoryl-3',4'-trihydroxy-2'-oxopentyl)-amino-4-oxopyrimidine (R05048, EC 3.5.4.16). Catalysed by GTP cyclohydrolase IA: C813_23575.
4. 2,5-Diamino-6-(5'-triphosphoryl-3',4'-trihydroxy-2'-oxopentyl)-amino-4-oxopyrimidine => 7,8-Dihydroneopterin 3'-triphosphate. 7,8-Dihydroneopterin 3'-triphosphate + H2O <=> 2,5-Diamino-6-(5'-triphosphoryl-3',4'-trihydroxy-2'-oxopentyl)-amino-4-oxopyrimidine (R04639, EC 3.5.4.16). Catalysed by GTP cyclohydrolase IA: C813_23575.
5. 7,8-Dihydroneopterin 3'-triphosphate => Dihydroneopterin phosphate. 7,8-Dihydroneopterin 3'-triphosphate + H2O <=> Dihydroneopterin phosphate + Diphosphate (R04638, EC 3.6.1.67). Catalysed by dihydroneopterin triphosphate diphosphatase: C813_00980, C813_22635.
6. Dihydroneopterin phosphate => 7,8-Dihydroneopterin. Reaction R04621. No gene is listed for this step.
  Alternative to steps 5-6: 7,8-Dihydroneopterin 3'-triphosphate => 7,8-Dihydroneopterin. 7,8-Dihydroneopterin 3'-triphosphate + 3 H2O <=> 7,8-Dihydroneopterin + 3 Orthophosphate (R04620, EC 3.1.3.1). Catalysed by alkaline phosphatase: C813_10180.
7. 7,8-Dihydroneopterin => 6-(Hydroxymethyl)-7,8-dihydropterin. 7,8-Dihydroneopterin <=> Glycolaldehyde + 6-(Hydroxymethyl)-7,8-dihydropterin (R03504, EC 4.1.2.25). Catalysed by 7,8-dihydroneopterin aldolase/epimerase/oxygenase: C813_18715.
8. 6-(Hydroxymethyl)-7,8-dihydropterin => 6-Hydroxymethyl-7,8-dihydropterin diphosphate. ATP + 6-(Hydroxymethyl)-7,8-dihydropterin <=> AMP + 6-Hydroxymethyl-7,8-dihydropterin diphosphate (R03503, EC 2.7.6.3). Catalysed by 2-amino-4-hydroxy-6-hydroxymethyldihydropteridine diphosphokinase: C813_11080.
9. From the product of step 7: 6-(Hydroxymethyl)-7,8-dihydropterin => Dihydropteroate. 6-(Hydroxymethyl)-7,8-dihydropterin + 4-Aminobenzoate <=> Dihydropteroate + H2O (R03066, EC 2.5.1.15). Catalysed by dihydropteroate synthase: C813_18225.
10. From the product of step 8: 6-Hydroxymethyl-7,8-dihydropterin diphosphate => Dihydropteroate. 6-Hydroxymethyl-7,8-dihydropterin diphosphate + 4-Aminobenzoate <=> Diphosphate + Dihydropteroate (R03067, EC 2.5.1.15). Catalysed by dihydropteroate synthase: C813_18225.
11. Dihydropteroate => Dihydrofolate. ATP + Dihydropteroate + L-Glutamate <=> ADP + Orthophosphate + Dihydrofolate (R02237, EC 6.3.2.12, 6.3.2.17). Catalysed by dihydrofolate synthase / folylpolyglutamate synthase: C813_22990.
12. Dihydrofolate <=> Tetrahydrofolate. Tetrahydrofolate + NAD+ <=> Dihydrofolate + NADH + H+ (R00936, EC 1.5.1.3). Catalysed by dihydrofolate reductase: folA (C813_11495). Alternatively: Tetrahydrofolate + NADP+ <=> Dihydrofolate + NADPH + H+ (R00939, EC 1.5.1.3). Catalysed by dihydrofolate reductase: folA.

Thiamine biosynthesis, prokaryotes, AIR (+ DXP/tyrosine) => TMP/TPP (module M00127, complete in this genome):
1. Sulfur-carrier protein => Adenylyl-[sulfur-carrier protein]. Sulfur-carrier protein + ATP <=> Adenylyl-[sulfur-carrier protein] + Diphosphate (R07459, EC 2.7.7.73). Catalysed by sulfur carrier protein ThiS adenylyltransferase: C813_14120.
2. Adenylyl-[sulfur-carrier protein] => Thiocarboxy-[sulfur-carrier protein]. [Enzyme]-S-sulfanylcysteine + Adenylyl-[sulfur-carrier protein] + Reduced acceptor <=> AMP + Thiocarboxy-[sulfur-carrier protein] + [Enzyme]-cysteine + Acceptor (R07461, EC 2.8.1.4). Catalysed by tRNA uracil 4-sulfurtransferase: C813_09930.
3. New starting compound: L-Tyrosine => Iminoglycine. L-Tyrosine + S-Adenosyl-L-methionine + Reduced acceptor <=> Iminoglycine + 4-Cresol + 5'-Deoxyadenosine + L-Methionine + Acceptor (R10246, EC 4.1.99.19). Catalysed by 2-iminoacetate synthase: C813_14135.
4. 1-Deoxy-D-xylulose 5-phosphate + Iminoglycine + Thiocarboxy-[sulfur-carrier protein] => 2-[(2R,5Z)-2-Carboxy-4-methylthiazol-5(2H)-ylidene]ethyl phosphate. 1-Deoxy-D-xylulose 5-phosphate + Iminoglycine + Thiocarboxy-[sulfur-carrier protein] <=> 2-[(2R,5Z)-2-Carboxy-4-methylthiazol-5(2H)-ylidene]ethyl phosphate + Sulfur-carrier protein + 2 H2O (R10247, EC 2.8.1.10). Catalysed by thiazole synthase: C813_14130.
5. 2-[(2R,5Z)-2-Carboxy-4-methylthiazol-5(2H)-ylidene]ethyl phosphate => 2-(2-Carboxy-4-methylthiazol-5-yl)ethyl phosphate. Reaction R09977. No gene is listed for this step.
6. New starting compound: Aminoimidazole ribotide => 4-Amino-2-methyl-5-(phosphooxymethyl)pyrimidine. Aminoimidazole ribotide + S-Adenosyl-L-methionine <=> 4-Amino-2-methyl-5-(phosphooxymethyl)pyrimidine + 5'-Deoxyadenosine + L-Methionine + Formate + CO (R03472, EC 4.1.99.17). Catalysed by phosphomethylpyrimidine synthase: C813_14110.
7. 4-Amino-2-methyl-5-(phosphooxymethyl)pyrimidine => 4-Amino-5-hydroxymethyl-2-methylpyrimidine diphosphate. ATP + 4-Amino-2-methyl-5-(phosphooxymethyl)pyrimidine <=> ADP + 4-Amino-5-hydroxymethyl-2-methylpyrimidine diphosphate (R04509, EC 2.7.4.7). Catalysed by hydroxymethylpyrimidine/phosphomethylpyrimidine kinase: C813_23880.
8. 4-Amino-5-hydroxymethyl-2-methylpyrimidine diphosphate + 2-(2-Carboxy-4-methylthiazol-5-yl)ethyl phosphate => Thiamin monophosphate. 4-Amino-5-hydroxymethyl-2-methylpyrimidine diphosphate + 2-(2-Carboxy-4-methylthiazol-5-yl)ethyl phosphate <=> Thiamin monophosphate + Diphosphate + CO2 (R10712, EC 2.5.1.3). Catalysed by thiamine-phosphate pyrophosphorylase: C813_14115.
9. Thiamin monophosphate => Thiamin diphosphate. ATP + Thiamin monophosphate <=> ADP + Thiamin diphosphate (R00617, EC 2.7.4.16). Catalysed by thiamine-monophosphate kinase: C813_09960.

Siroheme biosynthesis, glutamyl-tRNA => siroheme (module M00846, complete in this genome):
1. L-Glutamyl-tRNA(Glu) => (S)-4-Amino-5-oxopentanoate. Reaction R04109 (C813_02120), as in step 2 of module M00121.
2. (S)-4-Amino-5-oxopentanoate => 5-Aminolevulinate. Reaction R02272 (C813_11010), as in step 3 of module M00121.
3. 5-Aminolevulinate => Porphobilinogen. Reaction R00036 (C813_10235), as in step 4 of module M00121.
4. Porphobilinogen => Hydroxymethylbilane. Reaction R00084 (C813_14505), as in step 5 of module M00121.
5. Hydroxymethylbilane => Uroporphyrinogen III. Reaction R03165 (C813_14510), as in step 6 of module M00121.
6. Uroporphyrinogen III => Precorrin 2. 2 S-Adenosyl-L-methionine + Uroporphyrinogen III <=> 2 S-Adenosyl-L-homocysteine + Precorrin 2 (R03194, EC 2.1.1.107). Catalysed by uroporphyrin-III C-methyltransferase / precorrin-2 dehydrogenase / sirohydrochlorin ferrochelatase: C813_17300, C813_20115; uroporphyrin-III C-methyltransferase: C813_14515.
7. Precorrin 2 => Sirohydrochlorin. Precorrin 2 + NAD+ <=> Sirohydrochlorin + NADH + H+ (R03947, EC 1.3.1.76). Catalysed by uroporphyrin-III C-methyltransferase / precorrin-2 dehydrogenase / sirohydrochlorin ferrochelatase: C813_17300, C813_20115.
8. Sirohydrochlorin => Siroheme. Siroheme + 2 H+ <=> Fe2+ + Sirohydrochlorin (R02864, EC 4.99.1.4). Catalysed by uroporphyrin-III C-methyltransferase / precorrin-2 dehydrogenase / sirohydrochlorin ferrochelatase: C813_17300, C813_20115.

Ubiquinone biosynthesis, O2-independent, prokaryotes, chorismate (+ polyprenyl-PP) => ubiquinol (module M00989, complete in this genome):
1. Chorismate <=> 4-Hydroxybenzoate. Reaction R01302 (C813_13850), as in step 1 of module M00117.
2. 4-Hydroxybenzoate + all-trans-Polyprenyl diphosphate => 4-Hydroxy-3-polyprenylbenzoate. Reaction R05000 (C813_13845), as in step 2 of module M00117.
3. 4-Hydroxy-3-polyprenylbenzoate => 2-Polyprenylphenol. Reaction R04985 (C813_14335, C813_23010), as in step 3 of module M00117.
4. 2-Polyprenylphenol => 2-Polyprenyl-6-hydroxyphenol. 2-Polyprenylphenol + Prephenate + Acceptor <=> 2-Polyprenyl-6-hydroxyphenol + Phenylpyruvate + CO2 + Reduced acceptor (R13439, EC 1.97.1.15). Catalysed by 2-(all-trans-polyprenyl)phenol 6-hydroxylase (prephenate) UbiU: C813_18330; 2-(all-trans-polyprenyl)phenol 6-hydroxylase (prephenate) UbiV: C813_18325.
5. 2-Polyprenyl-6-hydroxyphenol => 2-Polyprenyl-6-methoxyphenol. Reaction R08769 (C813_23305), as in step 5 of module M00117.
6. 2-Polyprenyl-6-methoxyphenol => 2-Methoxy-6-all-trans-polyprenyl-1,4-benzoquinol. 2-Polyprenyl-6-methoxyphenol + Prephenate + Acceptor <=> 2-Methoxy-6-all-trans-polyprenyl-1,4-benzoquinol + Phenylpyruvate + CO2 + Reduced acceptor (R13440, EC 1.97.1.15). Catalysed by 2-(all-trans-polyprenyl)phenol 6-hydroxylase (prephenate) UbiU: C813_18330; 2-(all-trans-polyprenyl)phenol 6-hydroxylase (prephenate) UbiV: C813_18325.
7. 2-Methoxy-6-all-trans-polyprenyl-1,4-benzoquinol => 5-Methoxy-2-methyl-3-(all-trans-polyprenyl)benzene-1,4-diol. Reaction R09737 (C813_14375), as in step 7 of module M00117.
8. 5-Methoxy-2-methyl-3-(all-trans-polyprenyl)benzene-1,4-diol => 3-Demethylubiquinol. 5-Methoxy-2-methyl-3-(all-trans-polyprenyl)benzene-1,4-diol + Prephenate + Acceptor <=> 3-Demethylubiquinol + Phenylpyruvate + CO2 + Reduced acceptor (R13441, EC 1.97.1.15). Catalysed by 2-(all-trans-polyprenyl)phenol 6-hydroxylase (prephenate) UbiU: C813_18330; 2-(all-trans-polyprenyl)phenol 6-hydroxylase (prephenate) UbiV: C813_18325.
9. 3-Demethylubiquinol => Ubiquinol. Reaction R12657 (C813_23305), as in step 9 of module M00117.

Pyridoxal phosphate biosynthesis, erythrose-4P => pyridoxal-P (module M00124, complete in this genome):
1. D-Erythrose 4-phosphate <=> 4-Phospho-D-erythronate. D-Erythrose 4-phosphate + NAD+ + H2O <=> 4-Phospho-D-erythronate + NADH + H+ (R01825, EC 1.2.1.72). Catalysed by D-erythrose 4-phosphate dehydrogenase: C813_19520.
